Cardiolipin Biosynthesis CL(16:0/16:0/19:0/i-21:0) (SMP0223388)

Organism: Homo sapiens
Category: Metabolite Pathway / Metabolic

Description:
Cardiolipin (CL) is an important component of the inner mitochondrial membrane where it constitutes about 20% of the total lipid composition. It is essential for the optimal function of numerous enzymes that are involved in mitochondrial energy metabolism (Wikipedia). Cardiolipin biosynthesis occurs mainly in the mitochondria, but there also exists an alternative synthesis route for CDP-diacylglycerol that takes place in the endoplasmic reticulum. This second route may supplement this pathway. All membrane-localized enzymes are coloured dark green in the image. First, dihydroxyacetone phosphate (or glycerone phosphate) from glycolysis is used by the cytosolic enzyme glycerol-3-phosphate dehydrogenase [NAD(+)] to synthesize sn-glycerol 3-phosphate. Second, the mitochondrial outer membrane enzyme glycerol-3-phosphate acyltransferase esterifies an acyl-group to the sn-1 position of sn-glycerol 3-phosphate to form 1-acyl-sn-glycerol 3-phosphate (lysophosphatidic acid or LPA). Third, the enzyme 1-acyl-sn-glycerol-3-phosphate acyltransferase converts LPA into phosphatidic acid (PA or 1,2-diacyl-sn-glycerol 3-phosphate) by esterifying an acyl-group to the sn-2 position of the glycerol backbone. PA is then transferred to the inner mitochondrial membrane to continue cardiolipin synthesis. Fourth, magnesium-dependent phosphatidate cytidylyltransferase catalyzes the conversion of PA into CDP-diacylglycerol. Fifth, CDP-diacylglycerol--glycerol-3-phosphate 3-phosphatidyltransferase synthesizes phosphatidylglycerophosphate (PGP). Sixth, phosphatidylglycerophosphatase and protein-tyrosine phosphatase dephosphorylates PGP to form phosphatidylglycerol (PG). Last, cardiolipin synthase catalyzes the synthesis of cardiolipin by transferring a phosphatidyl group from a second CDP-diacylglycerol to PG. It requires a divalent metal cation cofactor.

Reactions among these elements:
1. Dihydroxyacetone phosphate + NADH => Glycerol 3-phosphate + NAD; catalyst: Glycerol-3-phosphate dehydrogenase [NAD(+)], cytoplasmic (GPD1)

Proteins:
Glycerol-3-phosphate dehydrogenase [NAD(+)], cytoplasmic (GPD1, P21695); 1-Acyl-sn-glycerol-3-phosphate acyltransferase epsilon (AGPAT5, Q9NUQ2); Phosphatidate cytidylyltransferase 2 (CDS2, O95674); CDP-diacylglycerol--glycerol-3-phosphate 3-phosphatidyltransferase, mitochondrial (PGS1, Q32NB8); Phosphatidylglycerophosphatase and protein-tyrosine phosphatase 1 (PTPMT1, Q8WUK0); Cardiolipin synthase (CRLS1, Q9UJA2); Glycerol-3-phosphate acyltransferase

Genes in the diagram:
GPAM

Metabolites:
CDP-DG(14:0/14:0); CDP-DG(16:0/14:0); Coenzyme A; Cytidine monophosphate; Cytidine triphosphate; Dihydroxyacetone phosphate; Glycerol 3-phosphate; Hydrogen Ion; LysoPA(16:0/0:0); NAD; NADH; Oleoyl-CoA; PA(16:0/14:0); PG(16:0/16:0); PGP(16:0/14:0); Phosphate; Pyrophosphate; Tetradecanoyl-CoA ; Water

References:
PMID 16678169, PMID 21173190, PMID 22409430, PMID 18238778, PMID 16460752, PMID 24549054, PMID 7772607, PMID 14702039, PMID 17974005